Citric acid cycle in Bacillus cereus NVH0597 99
Subsystem of AGORA2 Bacillus cereus NVH0597 99, a genome-scale metabolic model of Bacillus cereus NVH0597 99, version 2.01. It holds 23 reactions and 30 genes.

reaction | equation | compartment | EC | gene rule | PMID
ACONTa: aconitase (half-reaction A, Citrate hydro-lyase) | Citrate ⇌ cis-Aconitate + H2O | cytosol | 4.2.1.3 | BC059799_RS05995 and (BC059799_RS05995 or WP_000238573.1) | -
ACONTb: aconitase (half-reaction B, Isocitrate hydro-lyase) | cis-Aconitate + H2O ⇌ Isocitrate | cytosol | 4.2.1.3 | BC059799_RS05995 and (WP_000238573.1 or BC059799_RS05995) | -
ICDHxi: isocitrate dehydrogenase NAD irreversible | Isocitrate + NAD+ → 2-Oxoglutarate + CO2 + NADH | cytosol | - | - | -
ICDHyr: isocitrate dehydrogenase (NADP) | Isocitrate + NADP+ ⇌ 2-Oxoglutarate + CO2 + NADPH | cytosol | 1.1.1.42 | - | -
OOR2r: 2-oxoglutarate synthase (rev) | CO2 + Reduced ferredoxin + Succinyl-CoA ⇌ 2-Oxoglutarate + CoA + Oxidized ferredoxin + H+ | cytosol | 1.2.7.3 | BC059799_RS06890 or BC059799_RS06885 | -
r0163c: 2-oxoglutarate dehydrogenase | 2-Oxoglutarate + H+ + Thiamine diphosphate → 3-Carboxy-1-hydroxypropyl-ThPP + CO2 | cytosol | 1.2.4.2 | BC059799_RS18260 | -
3CARLPDH: 3-Carboxy-1-hydroxypropyl-ThPP:lipoamide | 3-Carboxy-1-hydroxypropyl-ThPP + lipoamide ⇌ S-Succinyldihydrolipoamide + Thiamine diphosphate | cytosol | 1.2.4.2 | BC059799_RS18260 | -
ICL: Isocitrate lyase | Isocitrate → glyoxylate + Succinate | cytosol | 4.1.3.1 | BC059799_RS00720 or WP_000787354.1 | -
SUCD1: succinate dehydrogenase | FAD + Succinate ⇌ FADH2 + Fumarate | cytosol | 1.3.5.2 | (WP_001053553.1 or BC059799_RS11165) and BC059799_RS11155 and (WP_000676737.1 or BC059799_RS11160) | -
FRD2: fumarate reductase | Fumarate + Menaquinol 8 → Menaquinone 8 + Succinate | cytosol | 1.3.99.1 | (WP_000676737.1 or BC059799_RS11160) or ((BC059799_RS11165 or WP_001053553.1) and unknown genes or (BC059799_RS11155 and (BC059799_RS11160 or WP_000676737.1)) | -
SUCDi: succinate dehydrogenase (irreversible) | Ubiquinone-8 + Succinate → Fumarate + Ubiquinol-8 | cytosol | 1.3.5.2 | (WP_000676737.1 or BC059799_RS11160) or ((BC059799_RS11165 or WP_001053553.1) and unknown genes or ((BC059799_RS11160 or WP_000676737.1) and BC059799_RS11155) | -
FRD3: fumarate reductase | 2-Demethylmenaquinol 8 + Fumarate → 2-Demethylmenaquinone 8 + Succinate | cytosol | 1.3.99.1 | (BC059799_RS11160 or WP_000676737.1) or unknown genes and (WP_001053553.1 or BC059799_RS11165) and unknown gene) or (BC059799_RS11155 and (BC059799_RS11160 or WP_000676737.1)) | -
SUCOAS: succinyl-CoA synthetase (ADP-forming) | ATP + CoA + Succinate ⇌ ADP + phosphate + Succinyl-CoA | cytosol | 6.2.1.5 | BC059799_RS27285 and BC059799_RS27290 | -
r0556ci: succinyl-CoA:enzyme N6-(dihydrolipoyl)lysine S-succinyltransferase, irreversible | dihydrolipoamide + Succinyl-CoA → S-Succinyldihydrolipoamide + CoA | cytosol | - | BC059799_RS18265 | -
FRD7: fumarate reductase | Fumarate + Ubiquinol-8 → Ubiquinone-8 + Succinate | cytosol | 1.3.99.1 | - | -
FUM: Fumarase | Fumarate + H2O ⇌ L-malate | cytosol | 4.2.1.2 | BC059799_RS15410 or BC059799_RS08640 or WP_002050690.1 | -
MDH: Malate Dehydrogenase | L-malate + NAD+ ⇌ H+ + NADH + Oxaloacetate | cytosol | 1.1.1.299, 1.1.1.37 | (WP_000153232.1 or WP_002195071.1 or WP_000105809.1 or BC059799_RS19230) or (WP_000105809.1 or BC059799_RS19230 or WP_000153232.1 or WP_002195071.1) | -
OAACLi: ITP oxaloacetate carboxy lyase adding ITP phosphoenolpyruvate forming, irreversible | ITP(3-) + Oxaloacetate → CO2 + IDP(3-) + Phosphoenolpyruvate | cytosol | - | WP_001989564.1 or BC059799_RS07100 | -
PPCKr: phosphoenolpyruvate carboxykinase | ATP + Oxaloacetate ⇌ ADP + CO2 + Phosphoenolpyruvate | cytosol | 4.1.1.49 | BC059799_RS22445 | -
OAASr: Oxaloacetate synthase, reversible | Citrate + CoA + H+ ⇌ Acetyl-CoA + H2O + Oxaloacetate | cytosol | 2.3.3.1, 2.3.3.3, 4.1.3.7 | BC059799_RS19220 or (BC059799_RS26335 or WP_001991867.1) | -
ME1: malic enzyme (NAD) | L-malate + NAD+ → CO2 + NADH + Pyruvate | cytosol | 1.1.1.38 | WP_002195014.1 or BC059799_RS21110 | -
CITL: Citrate Lyase | Citrate → Acetate + Oxaloacetate | cytosol | 4.1.3.6 | - | -
SUCD4: succinate dehyrdogenase | FADH2 + Ubiquinone-8 ⇌ FAD + Ubiquinol-8 | cytosol | 1.3.99.1 | ((WP_000676737.1 or BC059799_RS11160) and BC059799_RS11155) or (BC059799_RS11165 or WP_001053553.1) | -